469618.10 (emmamglass/PATHGENN): Selenocompound metabolism
Organism: Fusobacterium varium ATCC 27725
9 reactions and 30 genes.
The model file names no subsystems; reactions are grouped by the subsystem or pathway that their identifiers have in BiGG, VMH, KEGG or MetaCyc, so a group may be only a fragment of its pathway.
The model names genes by KEGG entries, such as rha:RHA1_ro08878. These are probably homologs, not this organism's own genes.

- Selenite + 3 NADPH + 4 H+ <=> Selenide + 3 H2O + 3 NADP in the cytosol. Hydrogen selenide:NADP+ oxidoreductase (EC 1.8.1.-, 1.8.1.9), encoded by rha:RHA1_ro08878 or fva:FV113G1_12100 or emt:CPZ25_015905 or fva:FV113G1_28530 or tsm:ASU32_13775.
- H2O + ATP + Selenide <=> Phosphate + AMP + H+ + Selenophosphate in the cytosol. Selenide,Water Dikinase (EC 2.7.9.3), encoded by ful:C4N20_10855.
- Selenophosphate + L-Seryl-tRNA(Sec) <=> L-Selenocysteinyl-tRNA(Sec) + Phosphate + 2 H+ in the cytosol. Selenocysteine synthase (EC 2.9.1.1), encoded by fva:FV113G1_25600 or ful:C4N20_09230.
- Methylselenic acid + 2 NADPH + 3 H+ <=> Methaneselenol + 2 H2O + 2 NADP in the cytosol. methaneselenol:NADP+ oxidoreductase (EC 1.8.1.9), encoded by rha:RHA1_ro08878 or fva:FV113G1_12100 or emt:CPZ25_015905 or fva:FV113G1_28530 or tsm:ASU32_13775.
- Selenomethionine + H2O <=> Methaneselenol + NH3 + 2-Oxobutyrate in the cytosol. Selenomethionine methanethiol-lyase (deaminating) (EC 4.4.1.1, 4.4.1.11), encoded by cbi:CLJ_B0032 or fva:FV113G1_33160 or fva:FV113G1_30660 or fva:FV113G1_04630.
- Selenate + ATP <=> PPi + Adenylylselenate in the cytosol. ATP:selenate adenylyltransferase (EC 2.7.7.4), encoded by aoz:HUE56_19560 or rpe:RPE_1761 or min:Minf_1880 or cck:Ccar_10415 or chel:AL346_24295 or pmob:HG718_01310.
- Selenocysteine + O-Phosphorylhomoserine <=> Phosphate + Selenocystathionine in the cytosol. O-phosphorylhomoserine phosphate-lyase (adding selenocysteine) (EC 2.5.1.48), encoded by fnu:FN1745.
- Selenocystathionine + H2O <=> Selenohomocysteine + NH3 + Pyruvate in the cytosol. Selenocystathionine L-homocysteine-lyase (deaminating) (EC 4.4.1.8), encoded by fva:FV113G1_07020 or fva:FV113G1_21140 or fno:Fnod_0217 or ful:C4N20_03695 or fnu:FN1746 or fva:FV113G1_15150 or fva:FV113G1_33180 or tphg:FUT81_13720.
- 5-Methyltetrahydropteroyltri-L-glutamate + Selenohomocysteine <=> Tetrahydropteroyltri-L-glutamate + Selenomethionine in the cytosol. 5-methyltetrahydropteroyltri-L-glutamate:L-selenohomocysteine Se-methyltransferase (EC 2.1.1.13, 2.1.1.14), encoded by dth:DICTH_0565 or daa:AKL17_2636 or fva:FV113G1_25040.